One subsystem of blankName (saracardoso/Metabolic_Models), a genome-scale metabolic model of Homo sapiens: 106 reactions and 109 genes.

1. MAR03940, EC 1.14.16.1
   O2 + phenylalanine + tetrahydrobiopterin => dihydrobiopterin + H2O + tyrosine  (cytosol)
   Genes: PAH
   Evidence: PMID 3298976, 4074362 Closed in the default model.

2. MAR06728, EC 1.14.16.2
   O2 + tetrahydrobiopterin + tyrosine => dihydrobiopterin + H2O + L-dopa  (cytosol)
   Genes: TH Closed in the default model.

3. MAR06730, EC 2.1.1.6
   L-dopa + SAM => 3-O-methyldopa + H+ + SAH  (cytosol)
   Genes: COMT or LRRC51 or TOMT
   Evidence: PMID 12075857 Closed in the default model.

4. MAR06731, EC 4.1.1.28
   H+ + L-dopa => CO2 + dopamine  (cytosol)
   Genes: DDC

5. MAR06734
   H2O + salsolinol <=> acetaldehyde + dopamine  (cytosol)
   Evidence: PMID 8891913, 10556560, 8891913, 10556560, 8891913, 10556560

6. MAR06765
   3-methoxytyramine + acetaldehyde => H2O + N-methylsalsolinol  (cytosol)
   Evidence: PMID 8891913, 10556560, 8891913, 8891913, 10556560, 10556560 Closed in the default model.

7. MAR06738
   H2O + salsolinol-1-carboxylate <=> dopamine + pyruvate  (cytosol)
   Evidence: PMID 10556560, 10556560, 8891914, 8891914, 8891914, 10556560

8. MAR06741, EC 1.14.17.1
   ascorbate + dopamine + O2 => dehydroascorbic acid + H2O + noradrenaline  (cytosol)
   Genes: DBH Closed in the default model.

9. MAR06742
   4,6,7-trihydroxy-1,2,3,4-tetrahydroisoquinoline + H2O <=> formaldehyde + noradrenaline  (cytosol)
   Evidence: PMID 8891913

10. MAR06743, EC 2.1.1.28
   noradrenaline + SAM => adrenaline + H+ + SAH  (cytosol)
   Genes: PNMT

11. MAR06745, EC 1.4.3.4
   adrenaline + H2O + O2 => 3,4-dihydroxymandelaldehyde + H2O2 + methylamine  (cytosol)
   Genes: MAOB or MAOA

12. MAR06753, EC 1.2.1.5
   3,4-dihydroxymandelaldehyde + H2O + NAD+ => 3,4-dihydroxymandelate + 2 H+ + NADH  (cytosol)
   Genes: ALDH3B1 or ALDH3A1 or ALDH3B2 or ALDH1A3
   Evidence: PMID 10424772, 11958479, 3466164 Closed in the default model.

13. MAR06755, EC 2.1.1.6
   3,4-dihydroxymandelate + SAM => H+ + SAH + vanillylmandelate  (cytosol)
   Genes: COMT or LRRC51 or TOMT Closed in the default model.

14. MAR06754, EC 1.2.1.5
   3,4-dihydroxymandelaldehyde + H2O + NADP+ => 3,4-dihydroxymandelate + 2 H+ + NADPH  (cytosol)
   Genes: ALDH3B1 or ALDH3A1 or ALDH3B2 or ALDH1A3
   Evidence: PMID 11790142, 12604221

15. MAR06756, EC 1.1.1.1
   3,4-dihydroxymandelaldehyde + H+ + NADH <=> 3,4-dihydroxyphenylethyleneglycol + NAD+  (cytosol)
   Genes: ADHFE1 or ADH6 or ADH1A or ADH7 or ADH1B or ADH5 or ADH4 or ADH1C

16. MAR06746, EC 2.1.1.6
   adrenaline + SAM => H+ + L-metanephrine + SAH  (cytosol)
   Genes: COMT or LRRC51 or TOMT

17. MAR06747, EC 1.4.3.4
   H2O + L-metanephrine + O2 => 3-methoxy-4-hydroxyphenylglycolaldehyde + H2O2 + methylamine  (cytosol)
   Genes: MAOB or MAOA Closed in the default model.

18. MAR06748, EC 1.2.1.5
   3-methoxy-4-hydroxyphenylglycolaldehyde + H2O + NAD+ => 2 H+ + NADH + vanillylmandelate  (cytosol)
   Genes: ALDH3B1 or ALDH3A1 or ALDH3B2 or ALDH1A3
   Evidence: PMID 17379813, 18621017 Closed in the default model.

19. MAR06749, EC 1.2.1.5
   3-methoxy-4-hydroxyphenylglycolaldehyde + H2O + NADP+ => 2 H+ + NADPH + vanillylmandelate  (cytosol)
   Genes: ALDH3B1 or ALDH3A1 or ALDH3B2 or ALDH1A3
   Evidence: PMID 17379813, 18621017

20. MAR06750, EC 2.1.1.6
   noradrenaline + SAM => H+ + normetanephrine + SAH  (cytosol)
   Genes: COMT or LRRC51 or TOMT

21. MAR06751, EC 1.4.3.4
   H2O + normetanephrine + O2 => 3-methoxy-4-hydroxyphenylglycolaldehyde + H+ + H2O2 + NH3  (cytosol)
   Genes: MAOB or MAOA

22. MAR06752, EC 1.4.3.4
   H2O + noradrenaline + O2 => 3,4-dihydroxymandelaldehyde + H+ + H2O2 + NH3  (cytosol)
   Genes: MAOB or MAOA

23. MAR06758, EC 1.4.3.4, 1.4.3.6, 1.4.3.21, 1.4.3.22
   dopamine + H2O + O2 => 3,4-dihydroxyphenylacetaldehyde + H+ + H2O2 + NH3  (cytosol)
   Genes: AOC1 or MAOB or AOC3 or AOC2 or MAOA

24. MAR06760, EC 1.2.1.5
   3,4-dihydroxyphenylacetaldehyde + H2O + NAD+ => 3,4-dihydroxyphenylacetate + 2 H+ + NADH  (cytosol)
   Genes: ALDH3B1 or ALDH3A1 or ALDH3B2 or ALDH1A3 Closed in the default model.

25. MAR06762, EC 2.1.1.6
   3,4-dihydroxyphenylacetate + SAM => H+ + homovanillate + SAH  (cytosol)
   Genes: COMT or LRRC51 or TOMT

26. MAR06761, EC 1.2.1.5
   3,4-dihydroxyphenylacetaldehyde + H2O + NADP+ => 3,4-dihydroxyphenylacetate + 2 H+ + NADPH  (cytosol)
   Genes: ALDH3B1 or ALDH3A1 or ALDH3B2 or ALDH1A3

27. MAR06763, EC 2.1.1.6
   dopamine + SAM => 3-methoxytyramine + H+ + SAH  (cytosol)
   Genes: COMT or LRRC51 or TOMT

28. MAR06764, EC 1.4.3.4
   3-methoxytyramine + H2O + O2 => 3-methoxy-4-hydroxyphenylacetaldehyde + H+ + H2O2 + NH3  (cytosol)
   Genes: MAOB or MAOA Closed in the default model.

29. MAR06766, EC 1.2.1.5
   3-methoxy-4-hydroxyphenylacetaldehyde + H2O + NAD+ => 2 H+ + homovanillate + NADH  (cytosol)
   Genes: ALDH3B1 or ALDH3A1 or ALDH3B2 or ALDH1A3
   Evidence: PMID 17379813, 18621017 Closed in the default model.

30. MAR06767, EC 1.2.1.5
   3-methoxy-4-hydroxyphenylacetaldehyde + H2O + NADP+ => 2 H+ + homovanillate + NADPH  (cytosol)
   Genes: ALDH3B1 or ALDH3A1 or ALDH3B2 or ALDH1A3
   Evidence: PMID 1898068 Closed in the default model.

31. MAR06808, EC 1.11.1.7
   dopamine + H2O2 => dopamine-O-quinone + 2 H2O  (cytosol)
   Genes: PRDX6 or EPX or PXDN or PXDNL or LPO
   Evidence: PMID 9164836 Closed in the default model.

32. MAR06811, EC 2.5.1.18
   5-S-glutathionyl-dopamine <=> dopamine-O-quinone + GSH  (cytosol)
   Genes: MGST1 or GSTO2 or GSTP1 or MGST2 or GSTT2 or GSTZ1 or GSTT2B or GSTM1 or GSTM5 or GSTM3 or MGST3 or GSTO1 or HPGDS or GSTM4 or GSTA4 or GSTA3 or GSTA5 or GSTK1 or GSTM2 or GSTA1 or GSTA2
   Evidence: PMID 9164836, 10903891

33. MAR06813, EC 1.11.1.7, 1.11.1.8, 1.11.2.2
   dopamine-O-quinone + H2O2 => dopaminochrome + H+ + 2 H2O  (cytosol)
   Genes: MPO or TPO or PRDX6 or EPX or LPO Closed in the default model.

34. MAR06817, EC 1.6.5.5
   dopaminochrome + H+ + NADPH <=> leukoaminochrome + NADP+  (cytosol)
   Genes: CRYZ
   Evidence: PMID 9164836

35. MAR06883, EC 2.5.1.18
   5-S-glutathionyl-L-dopa <=> GSH + L-dopaquinone  (cytosol)
   Genes: MGST1 or GSTO2 or GSTP1 or MGST2 or GSTT2 or GSTZ1 or GSTT2B or GSTM1 or GSTM5 or GSTM3 or MGST3 or GSTO1 or HPGDS or GSTM4 or GSTA4 or GSTA3 or GSTA5 or GSTK1 or GSTM2 or GSTA1 or GSTA2
   Evidence: PMID 10903891, 10903891, 10903891, 10903891

36. MAR06876
   2-carboxy-2,3-dihydro-5,6-dihydroxyindole + L-dopaquinone => L-dopa + L-dopachrome  (cytosol)
   Evidence: PMID 11744399 Closed in the default model.

37. MAR06888, EC 5.3.3.12
   L-dopachrome => 5,6-dihydroxyindole-2-carboxylate  (cytosol)
   Genes: DCT Closed in the default model.

38. MAR06729, EC 1.14.18.1
   2 H+ + O2 + tyrosine => H2O + L-dopa  (cytosol)
   Genes: TYR Closed in the default model.

39. MAR06768, EC 2.6.1.1, 2.6.1.5, 2.6.1.57
   AKG + tyrosine => 4-hydroxyphenylpyruvate + glutamate  (cytosol)
   Genes: GOT1 or GOT2 or TAT
   Evidence: PMID 15865, 3207426, 4396841, 7719646, 7999802

40. MAR06772, EC 1.13.11.27
   4-hydroxyphenylpyruvate + O2 => CO2 + homogentisate  (cytosol)
   Genes: HPD
   Evidence: PMID 2014797, 3037254, 4627454 Closed in the default model.

41. MAR06774, EC 1.13.11.5
   homogentisate + O2 => 4-maleylacetoacetate + H+  (cytosol)
   Genes: HGD
   Evidence: PMID 7705358, 9244427

42. MAR06776, EC 5.2.1.2
   4-maleylacetoacetate => fumarylacetoacetate  (cytosol)
   Genes: GSTZ1

43. MAR06778, EC 3.7.1.2
   fumarylacetoacetate + H2O => acetoacetate + fumarate + H+  (cytosol)
   Genes: FAH
   Evidence: PMID 8364576

44. MAR06782, EC 1.1.1.222, 1.1.1.237
   4-hydroxyphenylpyruvate + H+ + NADH => 4-hydroxyphenyllactate + NAD+  (cytosol)

45. MAR06783
   4-hydroxyphenyllactate => 4-coumarate + H2O  (cytosol)

46. MAR06784, EC 6.2.1.12
   4-coumarate + ATP + CoA => 4-coumaroyl-CoA + AMP + PPi  (cytosol)

47. MAR06785
   4-coumaroyl-CoA + CoA + H2O + NAD+ => 4-hydroxybenzoyl-CoA + acetyl-CoA + H+ + NADH  (cytosol)

48. MAR06786, EC 3.1.2.23
   4-hydroxybenzoyl-CoA + H2O => 4-hydroxybenzoate + CoA + H+  (cytosol)

49. MAR04222, EC 2.6.1.7
   4-hydroxy-2-quinolinecarboxylic acid + glutamate + H2O <=> AKG + kynurenine  (cytosol)
   Genes: AADAT or KYAT3 or KYAT1
   Evidence: PMID 10756023, 10756023

50. MAR04244, EC 2.6.1.7
   3-hydroxy-L-kynurenine + AKG => 4-(2-amino-3-hydroxyphenyl)-2,4-dioxobutanoate + glutamate  (cytosol)
   Genes: AADAT or KYAT3 or KYAT1
   Evidence: PMID 1017797 Closed in the default model.

51. MAR04245
   4-(2-amino-3-hydroxyphenyl)-2,4-dioxobutanoate => H2O + xanthurenate  (cytosol)
   Evidence: PMID 18124509, 6027578 Closed in the default model.

52. MAR04246, EC 2.6.1.7
   3-hydroxy-L-kynurenine + AKG <=> glutamate + H2O + xanthurenate  (cytosol)
   Genes: AADAT or KYAT3 or KYAT1
   Evidence: PMID 10559215, 8908429

53. MAR06725, EC 2.6.1.1, 2.6.1.5, 2.6.1.57
   AKG + phenylalanine <=> glutamate + phenylpyruvate  (cytosol)
   Genes: GOT1 or GOT2 or TAT

54. MAR06726, EC 1.13.11.27
   O2 + phenylpyruvate => 2-hydroxyphenylacetate + CO2  (cytosol)
   Genes: HPD

55. MAR04224, EC 3.7.1.3
   H2O + kynurenine => alanine + anthranilate + H+  (cytosol)
   Genes: KYNU
   Evidence: PMID 12850267, 2243296, 2732805, 377059, 501446, 6027578, 6466295

56. MAR06720
   2 H+ + kynurenine + UDP-glucuronate => 3-hydroxykynurenine-O-beta-D-glucoside + UDP  (cytosol)

57. MAR06721, EC 3.5.4.-
   3-hydroxykynurenine-O-beta-D-glucoside + NADH => 4-(2-amino-3-hydroxyphenyl)-4-oxobutanoic acid-O-glucoside + NAD+ + NH3  (cytosol)
   Evidence: PMID 10409626

58. MAR06770, EC 1.4.3.2
   H2O + O2 + tyrosine => 4-hydroxyphenylpyruvate + H+ + H2O2 + NH3  (cytosol)
   Genes: IL4I1
   Evidence: PMID 15865, 3207426, 4396841, 7719646, 7999802

59. MAR06787, EC 4.1.1.28
   H+ + tyrosine => CO2 + tyramine  (cytosol)
   Genes: DDC

60. MAR06789, EC 1.4.3.4, 1.4.3.21
   H2O + O2 + tyramine => 4-hydroxyphenylacetaldehyde + H+ + H2O2 + NH3  (cytosol)
   Genes: AOC1 or MAOB or AOC3 or AOC2 or MAOA

61. MAR06790, EC 1.2.1.5
   4-hydroxyphenylacetaldehyde + H2O + NAD+ => 4-hydroxyphenylacetate + 2 H+ + NADH  (cytosol)
   Genes: ALDH3B1 or ALDH3A1 or ALDH3B2 or ALDH1A3 Closed in the default model.

62. MAR06791, EC 1.2.1.5
   4-hydroxyphenylacetaldehyde + H2O + NADP+ => 4-hydroxyphenylacetate + 2 H+ + NADPH  (cytosol)
   Genes: ALDH3B1 or ALDH3A1 or ALDH3B2 or ALDH1A3

63. MAR06874, EC 1.14.18.1
   O2 + tyrosine => H2O + L-dopaquinone  (cytosol)
   Genes: TYR Closed in the default model.

64. MAR04214, EC 1.13.11.11, 1.13.11.52
   O2 + tryptophan => L-formylkynurenine  (cytosol)
   Genes: IDO1 or TDO2 or IDO2
   Evidence: PMID 10564724, 446865, 7514170

65. MAR04216, EC 3.5.1.49, 3.5.1.9
   H2O + L-formylkynurenine => formate + H+ + kynurenine  (cytosol)
   Genes: AFMID

66. MAR04218, EC 3.7.1.3
   H2O + L-formylkynurenine => alanine + formylanthranilate + H+  (cytosol)
   Genes: KYNU
   Evidence: PMID 11354681, 162555, 17334708, 1772066

67. MAR04219, EC 3.5.1.9
   formylanthranilate + H2O => anthranilate + formate + H+  (cytosol)
   Genes: AFMID
   Evidence: PMID 4140137, 4190298

68. MAR04220, EC 1.14.13.9
   3-hydroxy-L-kynurenine + H2O + NADP+ => H+ + kynurenine + NADPH + O2  (cytosol)
   Genes: KMO Closed in the default model.

69. MAR04225, EC 3.7.1.3
   3-hydroxy-L-kynurenine + H2O => 3-hydroxyanthranilate + alanine  (cytosol)
   Genes: KYNU

70. MAR04231, EC 4.1.1.45
   2-amino-3-carboxymuconate semialdehyde + H+ => 2-aminomuconate semialdehyde + CO2  (cytosol)
   Genes: ACMSD
   Evidence: PMID 12140278

71. MAR04232
   2-aminomuconate semialdehyde <=> H+ + H2O + picolinic acid  (cytosol)
   Evidence: PMID 9291104

72. MAR04233, EC 1.2.1.32
   2-aminomuconate semialdehyde + H2O + NAD+ => 2-aminomuconate + 2 H+ + NADH  (cytosol) Closed in the default model.

73. MAR04235, EC 1.5.1.-
   2-aminomuconate + H2O + NADPH => 2-oxoadipate + NADP+ + NH3  (cytosol) Closed in the default model.

74. MAR04242, EC 1.3.8.6
   glutaryl-CoA + H+ + ubiquinone => CO2 + crotonyl-CoA + ubiquinol  (mitochondria)
   Genes: GCDH
   Evidence: PMID 3081514

75. MAR04243, EC 1.3.8.6
   FAD + glutaryl-CoA + H+ => CO2 + crotonyl-CoA + FADH2  (mitochondria)
   Genes: GCDH

76. MAR06707, EC 4.1.1.28
   H+ + tryptophan => CO2 + tryptamine  (cytosol)
   Genes: DDC

77. MAR06713, EC 1.4.3.4, 1.4.3.22
   H2O + O2 + tryptamine => H+ + H2O2 + indole-3-acetaldehyde + NH3  (cytosol)
   Genes: AOC1 or MAOB or MAOA

78. MAR06714, EC 1.2.1.3
   H2O + indole-3-acetaldehyde + NAD+ => 2 H+ + indoleacetate + NADH  (cytosol)
   Genes: ALDH3A2 or ALDH2 or ALDH1B1 or ALDH9A1 or ALDH7A1

79. MAR06716, EC 1.13.11.52
   5-hydroxy-L-tryptophan + O2 => 5-hydroxy-N-formylkynurenine  (cytosol)
   Genes: IDO1 or IDO2

80. MAR06717, EC 3.5.1.9
   5-hydroxy-N-formylkynurenine + H2O => 5-hydroxykynurenine + formate + H+  (cytosol)
   Genes: AFMID

81. MAR06718, EC 4.1.1.28
   5-hydroxykynurenine + H+ => 5-hydroxykynurenamine + CO2  (cytosol)
   Genes: DDC

82. MAR06719, EC 1.4.3.4
   5-hydroxykynurenamine + O2 => 4,6-dihydroxyquinoline + H+ + H2O2 + NH3  (cytosol)
   Genes: MAOB or MAOA

83. MAR06736, EC 2.1.1.6
   salsolinol + SAM => H+ + N-methylsalsolinol + SAH  (cytosol)
   Genes: COMT or LRRC51 or TOMT
   Evidence: PMID 10556560, 8891913, 10556560, 8891913, 10556560, 8891913, 10556560, 8891913 Closed in the default model.

84. MAR06740, EC 4.1.1.28
   salsolinol-1-carboxylate => 1,2-dehydrosalsolinol + CO2 + 2 H+  (cytosol)
   Genes: DDC
   Evidence: PMID 10556560, 8891913, 10556560, 8891913, 10556560, 8891913, 10556560, 8891913

85. MAR06807
   6,7-dihydroxy-1,2,3,4-tetrahydroisoquinoline + H2O => dopamine + formaldehyde  (cytosol)
   Evidence: PMID 8891913 Closed in the default model.

86. MAR06849, EC 1.97.1.10
   3,5-diiodo-L-thyronine + NADPH <=> 3-monoiodo-L-thyronine + iodide + NADP+  (endoplasmic reticulum)
   Genes: DIO2 or DIO1

87. MAR06841, EC 1.97.1.10
   3,5-diiodo-L-thyronine + iodide + NADP+ <=> NADPH + triiodothyronine  (endoplasmic reticulum)
   Genes: DIO2 or DIO1

88. MAR06875
   2-carboxy-2,3-dihydro-5,6-dihydroxyindole + H+ => L-dopaquinone  (cytosol)
   Evidence: PMID 11744399 Closed in the default model.

89. MAR06877
   5-S-cysteinyldopa => cysteine + L-dopaquinone  (cytosol)
   Evidence: PMID 8931873, 8819121, 8819121, 8931873, 8819121, 8931873 Closed in the default model.

90. MAR07628, EC 1.11.1.7
   O2 + phenylalanine => 2-phenylacetamide + CO2 + H2O  (cytosol)
   Genes: PRDX6 or EPX or PXDN or PXDNL or LPO

91. MAR07756, EC 3.5.1.4
   2-phenylacetamide + H2O => H+ + NH3 + phenylacetate  (cytosol)
   Genes: FAAH2

92. MAR08794
   ATP + CoA + phenylacetate => AMP + phenylacetyl-CoA + PPi  (cytosol)

93. MAR08795
   glutamine + phenylacetyl-CoA => CoA + phenylacetylglutamine  (cytosol)

94. MAR08796, EC 2.3.1.13
   glycine + phenylacetyl-CoA => CoA + H+ + phenylacetylglycine  (cytosol)
   Genes: GLYAT Closed in the default model.

95. MAR08539, EC 1.14.16.1
   O2 + phenylalanine + tetrahydrobiopterin => 4alpha-hydroxytetrahydrobiopterin + tyrosine  (cytosol)
   Genes: PAH Closed in the default model.

96. MAR06826, EC 1.97.1.10, 1.97.1.11
   3,3-diiodo-L-thyronine + iodide + NADP+ => NADPH + triiodothyronine  (cytosol)
   Genes: DIO3 or DIO2 or DIO1 Closed in the default model.

97. MAR06854, EC 1.97.1.10
   iodide + NADP+ + triiodothyronine <=> NADPH + thyroxine  (cytosol)
   Genes: DIO2 or DIO1

98. MAR06829, EC 2.8.2.-
   3,3-diiodo-L-thyronine + PAPS => 3,3-diiodo-L-thyronine-4-O-sulfate + H+ + PAP  (cytosol)
   Genes: NDST1 or UST or CHST10 or CHST8 or SULT4A1 or CHST5 or HS6ST1 or NDST4 or CHST4 or CHST7 or HS2ST1 or CHST9 or GAL3ST2 or NDST3 or NDST2 or HS6ST2 or SULT1B1 or CHST2 or GAL3ST3 or CHST6 or HS6ST3 or GAL3ST4 or SULT1C4 or SULT1C2
   Evidence: PMID 10199779, 9463486, 8767510, 11397879, 12039030 Closed in the default model.

99. MAR06831, EC 3.1.6.2
   3,3-diiodo-L-thyronine-4-O-sulfate + H2O => 3,3-diiodo-L-thyronine + H+ + sulfate  (cytosol)
   Genes: STS
   Evidence: PMID 8767510, 2765556, 7263841, 11861502, 3988241 Closed in the default model.

100. MAR06834, EC 1.97.1.10
   3,3-diiodo-L-thyronine + iodide + NADP+ => NADPH + reverse triiodthyronine  (cytosol)
   Genes: DIO2 or DIO1 Closed in the default model.

101. MAR06838, EC 2.8.2.-
   PAPS + reverse triiodthyronine => 3,5,3-triiodothyronine-4-sulfate + H+ + PAP  (cytosol)
   Genes: SULT1B1 or SULT1C2
   Evidence: PMID 10199779, 9463486, 8767510, 11397879, 12039030 Closed in the default model.

102. MAR06839, EC 3.1.6.2
   3,5,3-triiodothyronine-4-sulfate + H2O => H+ + reverse triiodthyronine + sulfate  (cytosol)
   Genes: STS
   Evidence: PMID 3988241, 8767510, 2765556, 7263841, 11861502 Closed in the default model.

103. MAR06844, EC 2.8.2.-
   3,5-diiodo-L-thyronine + PAPS => 3,5-diiodo-L-thyronine-4-O-sulfate + H+ + PAP  (cytosol)
   Genes: SULT1B1 or SULT1C2
   Evidence: PMID 10199779, 9463486, 8767510, 11397879, 12039030 Closed in the default model.

104. MAR06845, EC 3.1.6.2
   3,5-diiodo-L-thyronine-4-O-sulfate + H2O => 3,5-diiodo-L-thyronine + H+ + sulfate  (cytosol)
   Genes: STS
   Evidence: PMID 3988241, 8767510, 2765556, 7263841, 11861502 Closed in the default model.

105. MAR06850, EC 2.8.2.-
   3-monoiodo-L-thyronine + PAPS => 3-monoiodo-L-thyronine-4-O-sulfate + H+ + PAP  (cytosol)
   Genes: SULT1B1 or SULT1C2
   Evidence: PMID 10199779, 9463486, 8767510, 11397879, 12039030 Closed in the default model.

106. MAR06851, EC 3.1.6.2
   3-monoiodo-L-thyronine-4-O-sulfate + H2O => 3-monoiodo-L-thyronine + H+ + sulfate  (cytosol)
   Genes: STS
   Evidence: PMID 3988241, 8767510, 2765556, 7263841, 11861502 Closed in the default model.

Subsystem: Phenylalanine, tyrosine and tryptophan biosynthesis